Proline, 4-hydroxyproline uptake and utilization in Staphylococcus aureus subsp. aureus MW2
Subsystem of Staphylococcus aureus subsp. aureus MW2 SEED model (ModelSEED/ProjectNotebooks), a genome-scale metabolic model of Staphylococcus aureus subsp. aureus MW2. It holds 3 reactions and 2 genes.

- H2O + NAD + L-Glutamate5-semialdehyde <-> NADH + L-Glutamate + 2 H+ in the cytosol. L-Glutamate 5-semialdehyde:NAD+ oxidoreductase (EC 1.5.1.12), encoded by peg.2475.
- FAD + L-Proline <-> FADH2 + 1-Pyrroline-5-carboxylate in the cytosol. Proline dehydrogenase (EC 1.5.99.8), encoded by peg.1707.
- FAD + trans-4-Hydroxy-L-proline <-> FADH2 + 3-Hydroxy-L-1-pyrroline-5-carboxylate in the cytosol. trans-4-Hydroxy-L-proline:NAD+ oxidoreductase (EC 1.5.1.12), encoded by peg.1707.